Pathway: Sulfur cycle - Brucella abortus bv. 2 86/8/59
KEGG pathway babo01320
Organism: Brucella abortus bv. 2 86/8/59 (Prokaryotes > Bacteria > Alphaproteobacteria > Brucella)
Projected from a reference pathway through KEGG orthologs, so not all of it need apply to this organism.
Class: Pathway map

[Assimilatory sulfate reduction, sulfate => H2S (module M00176, complete in this genome)]
Step 1: Sulfate => Adenylyl sulfate. ATP + Sulfate <=> Diphosphate + Adenylyl sulfate (R00529, EC 2.7.7.4). Catalysed by bifunctional enzyme CysN/CysC: cysC (DK55_207); sulfate adenylyltransferase subunit 2: cysD (DK55_206).
Step 2: Adenylyl sulfate => 3'-Phosphoadenylyl sulfate. ATP + Adenylyl sulfate <=> ADP + 3'-Phosphoadenylyl sulfate (R00509, EC 2.7.1.25). Catalysed by bifunctional enzyme CysN/CysC: cysC.
Step 3: 3'-Phosphoadenylyl sulfate => Sulfite. Thioredoxin + 3'-Phosphoadenylyl sulfate <=> Thioredoxin disulfide + Sulfite + Adenosine 3',5'-bisphosphate (R02021, EC 1.8.4.8). Catalysed by phosphoadenosine phosphosulfate reductase: cysH (DK55_197).
Step 4: Sulfite => Hydrogen sulfide. Hydrogen sulfide + 3 NADP+ + 3 H2O <=> Sulfite + 3 NADPH + 3 H+ (R00858, EC 1.8.1.2). Catalysed by sulfite reductase (NADPH) flavoprotein alpha-component: DK55_2222; sulfite reductase (NADPH) hemoprotein beta-component: DK55_196.

[Further reactions]
Thiosulfate => Tetrathionate. 2 Thiosulfate + 2 Ferricytochrome c <=> Tetrathionate + 2 Ferrocytochrome c (R00029, EC 1.8.2.2). Catalysed by thiosulfate dehydrogenase: DK55_2806.
Hydrogen sulfide => L-Cysteine. O-Acetyl-L-serine + Hydrogen sulfide <=> L-Cysteine + Acetate (R00897, EC 2.5.1.47). Catalysed by cysteine synthase: DK55_1057, DK55_1904.

[Modules complete in this genome]
Cysteine biosynthesis, serine => cysteine (M00021)
Assimilatory sulfate reduction, sulfate => H2S (M00176)
